One subsystem of blankName (saracardoso/Metabolic_Models), a genome-scale metabolic model of Homo sapiens: 45 reactions and 44 genes.

1. MAR07200, EC 2.4.2.26
   [protein]-L-serine + UDP-xylose → H+ + UDP + Xyl-L-Ser-[protein]  (endoplasmic reticulum)
   Genes: XYLT2 or XYLT1
   KEGG R05925; MetaNetX MNXR105263, MNXR109949

2. MAR07202, EC 2.4.1.133
   UDP-galactose + Xyl-L-Ser-[protein] → Gal-Xyl-L-Ser-[protein] + H+ + UDP  (Golgi apparatus)
   Genes: B4GALT7
   KEGG R05926; MetaNetX MNXR100017, MNXR109950

3. MAR07203, EC 2.4.1.134
   Gal-Xyl-L-Ser-[protein] + UDP-galactose → Gal2-Xyl-L-Ser-[protein] + H+ + UDP  (Golgi apparatus)
   Genes: B3GALT6
   KEGG R05927; MetaNetX MNXR100016

4. MAR07205, EC 2.4.1.135
   Gal2-Xyl-L-Ser-[protein] + UDP-glucuronate → 3-beta-D-glucuronosyl-3-beta-D-galactosyl-4-beta-D-galactosyl-O-beta-D-xylosylprotein + H+ + UDP  (Golgi apparatus)
   Genes: B3GAT1 or B3GAT2 or B3GAT3
   KEGG R05928; MetaNetX MNXR100174, MNXR108999

5. MAR07206, EC 2.4.1.174
   3-beta-D-glucuronosyl-3-beta-D-galactosyl-4-beta-D-galactosyl-O-beta-D-xylosylprotein + UDP-N-acetyl-D-galactosamine → chondroitin sulfate precursor (GalNAc-GlcA-(Gal)2-Xyl-L-Ser (protein)) + H+ + UDP  (Golgi apparatus)
   Genes: CSGALNACT1 or CSGALNACT2
   KEGG R05929; MetaNetX MNXR109951, MNXR99995

6. MAR07491, EC 2.8.2.5, 2.8.2.35
   chondroitin sulfate precursor (GalNAc-GlcA-(Gal)2-Xyl-L-Ser (protein)) + 2 PAPS → chondroitin sulfate A (GalNAc4S-GlcA), B (IdoA2S-GalNAc4S), and E (GalNAc4,6diS-GlcA), precursor 1 + 2 H+ + 2 PAP  (Golgi apparatus)
   Genes: CHST12 or CHST14 or CHST11 or CHST13
   MetaNetX MNXR104173

7. MAR07492, EC 2.8.2.17
   chondroitin sulfate A (GalNAc4S-GlcA), B (IdoA2S-GalNAc4S), and E (GalNAc4,6diS-GlcA), precursor 1 + 2 PAPS → chondroitin sulfate E (GalNAc4,6diS-GlcA), precursor 2 + 2 H+ + 2 PAP  (Golgi apparatus)
   Genes: CHST7
   MetaNetX MNXR104197

8. MAR07493, EC 2.4.1.175, 2.4.1.226
   chondroitin sulfate E (GalNAc4,6diS-GlcA), precursor 2 + UDP-glucuronate → chondroitin sulfate E (GalNAc4,6diS-GlcA), precursor 3 + H+ + UDP  (Golgi apparatus)
   Genes: CHPF2 or CHPF or CHSY1 or CHSY3
   MetaNetX MNXR100169

9. MAR07494, EC 2.4.1.226
   chondroitin sulfate E (GalNAc4,6diS-GlcA), precursor 3 + UDP-N-acetylglucosamine → chondroitin sulfate E (GalNAc4,6diS-GlcA), precursor 4 + H+ + UDP  (Golgi apparatus)
   Genes: CHPF or CHSY1 or CSGALNACT1 or CSGALNACT2 or CHSY3
   MetaNetX MNXR100000

10. MAR07551
   chondroitin sulfate E (GalNAc4,6diS-GlcA), precursor 4 + PAPS → chondroitin sulfate E (GalNAc4,6diS-GlcA), precursor 5a + H+ + PAP  (Golgi apparatus)
   Genes: CHST12 or CHST14 or CHST11 or CHST13
   MetaNetX MNXR104175

11. MAR07553, EC 2.8.2.17
   chondroitin sulfate E (GalNAc4,6diS-GlcA), precursor 5a + PAPS → chondroitin sulfate E (GalNAc4,6diS-GlcA) proteoglycan + H+ + PAP  (Golgi apparatus)
   Genes: CHST7
   MetaNetX MNXR104198

12. MAR07552, EC 2.8.2.17, 2.8.2.33
   chondroitin sulfate E (GalNAc4,6diS-GlcA), precursor 4 + PAPS → chondroitin sulfate E (GalNAc4,6diS-GlcA), precursor 5b + H+ + PAP  (Golgi apparatus)
   Genes: CHST3 or CHST7 or CHST15
   MetaNetX MNXR104199 Closed in the default model.

13. MAR07554
   chondroitin sulfate E (GalNAc4,6diS-GlcA), precursor 5b + PAPS → chondroitin sulfate E (GalNAc4,6diS-GlcA) proteoglycan + H+ + PAP  (Golgi apparatus)
   Evidence: PMID 10956661
   MetaNetX MNXR104177 Closed in the default model.

14. MAR07495, EC 2.4.1.175, 2.4.1.226
   chondroitin sulfate A (GalNAc4S-GlcA), B (IdoA2S-GalNAc4S), and E (GalNAc4,6diS-GlcA), precursor 1 + UDP-glucuronate → chondroitin sulfate A (GalNAc4S-GlcA) and B (IdoA2S-GalNAc4S), precursor 2 + H+ + UDP  (Golgi apparatus)
   Genes: CHPF2 or CHPF or CHSY1 or CHSY3
   MetaNetX MNXR100166 Closed in the default model.

15. MAR07496, EC 2.4.1.226
   chondroitin sulfate A (GalNAc4S-GlcA) and B (IdoA2S-GalNAc4S), precursor 2 + UDP-N-acetylglucosamine → chondroitin sulfate A (GalNAc4S-GlcA) and B (IdoA2S-GalNAc4S), precursor 3 + H+ + UDP  (Golgi apparatus)
   Genes: CHPF or CHSY1 or CSGALNACT1 or CSGALNACT2 or CHSY3
   MetaNetX MNXR99997 Closed in the default model.

16. MAR07497
   chondroitin sulfate A (GalNAc4S-GlcA) and B (IdoA2S-GalNAc4S), precursor 3 → chondroitin sulfate B (IdoA2S-GalNAc4S), precursor 4  (Golgi apparatus)
   MetaNetX MNXR100164 Closed in the default model.

17. MAR07509, EC 2.8.2.5, 2.8.2.35
   chondroitin sulfate B (IdoA2S-GalNAc4S), precursor 4 + PAPS → chondroitin sulfate B (IdoA2S-GalNAc4s), precursor 5 + H+ + PAP  (Golgi apparatus)
   Genes: CHST12 or CHST14 or CHST11 or CHST13
   MetaNetX MNXR104178 Closed in the default model.

18. MAR07510, EC 5.1.3.19, 2.8.2.-
   chondroitin sulfate B (IdoA2S-GalNAc4s), precursor 5 + PAPS → chondroitin sulfate B - dermatan sulfate (IdoA2S-GalNAc4S) proteoglycan + H+ + PAP  (Golgi apparatus)
   Genes: DSE or UST
   MetaNetX MNXR104157 Closed in the default model.

19. MAR07498
   chondroitin sulfate A (GalNAc4S-GlcA) and B (IdoA2S-GalNAc4S), precursor 3 + PAPS → chondroitin sulfate A (GalNAc4S-GlcA) proteoglycan + H+ + PAP  (Golgi apparatus)
   Genes: CHST12 or CHST14 or CHST11 or CHST13
   MetaNetX MNXR104174 Closed in the default model.

20. MAR07519, EC 2.8.2.17, 2.8.2.33
   chondroitin sulfate precursor (GalNAc-GlcA-(Gal)2-Xyl-L-Ser (protein)) + 2 PAPS → chondroitin sulfate C (GalNAc6S-GlcA) and D (GlcNAc6S-GlcA2S), precursor 1 + 2 H+ + 2 PAP  (Golgi apparatus)
   Genes: CHST3 or CHST7 or CHST15
   MetaNetX MNXR104193 Closed in the default model.

21. MAR07490
   chondroitin sulfate C (GalNAc6S-GlcA) and D (GlcNAc6S-GlcA2S), precursor 1 + 2 PAPS → chondroitin sulfate E (GalNAc4,6diS-GlcA), precursor 2 + 2 H+ + 2 PAP  (Golgi apparatus)
   MetaNetX MNXR104176 Closed in the default model.

22. MAR07520, EC 2.4.1.175, 2.4.1.226
   chondroitin sulfate C (GalNAc6S-GlcA) and D (GlcNAc6S-GlcA2S), precursor 1 + UDP-glucuronate → chondroitin sulfate C (GalNAc6S-GlcA), precursor 2 + H+ + UDP  (Golgi apparatus)
   Genes: CHPF2 or CHPF or CHSY1 or CHSY3
   MetaNetX MNXR100167 Closed in the default model.

23. MAR07521, EC 2.4.1.226
   chondroitin sulfate C (GalNAc6S-GlcA), precursor 2 + UDP-N-acetylglucosamine → chondroitin sulfate C (GalNAc6S-GlcA), precursor 3 + H+ + UDP  (Golgi apparatus)
   Genes: CHPF or CHSY1 or CSGALNACT1 or CSGALNACT2 or CHSY3
   MetaNetX MNXR99998 Closed in the default model.

24. MAR07522, EC 2.8.2.17, 2.8.2.33
   chondroitin sulfate C (GalNAc6S-GlcA), precursor 3 + PAPS → chondroitin sulfate C (GalNAc6S-GlcA) proteoglycan + H+ + PAP  (Golgi apparatus)
   Genes: CHST3 or CHST7 or CHST15
   MetaNetX MNXR104195 Closed in the default model.

25. MAR07534, EC 2.8.2.-
   chondroitin sulfate C (GalNAc6S-GlcA) and D (GlcNAc6S-GlcA2S), precursor 1 + PAPS → chondroitin sulfate D (GlcNAc6S-GlcA2S) precursor 2 + H+ + PAP  (Golgi apparatus)
   Genes: UST
   MetaNetX MNXR104155 Closed in the default model.

26. MAR07535, EC 2.4.1.175, 2.4.1.226
   chondroitin sulfate D (GlcNAc6S-GlcA2S) precursor 2 + UDP-glucuronate → chondroitin sulfate D (GlcNAc6S-GlcA2S), precursor 3 + H+ + UDP  (Golgi apparatus)
   Genes: CHPF2 or CHPF or CHSY1 or CHSY3
   MetaNetX MNXR100168 Closed in the default model.

27. MAR07536, EC 2.4.1.226
   chondroitin sulfate D (GlcNAc6S-GlcA2S), precursor 3 + UDP-N-acetylglucosamine → chondroitin sulfate D (GlcNAc6S-GlcA2S), precursor 4 + H+ + UDP  (Golgi apparatus)
   Genes: CHPF or CHSY1 or CSGALNACT1 or CSGALNACT2 or CHSY3
   MetaNetX MNXR99999 Closed in the default model.

28. MAR07537, EC 2.8.2.17, 2.8.2.33
   chondroitin sulfate D (GlcNAc6S-GlcA2S), precursor 4 + PAPS → chondroitin sulfate D (GlcNAc6S-GlcA2S), precursor 5 + H+ + PAP  (Golgi apparatus)
   Genes: CHST3 or CHST7 or CHST15
   MetaNetX MNXR104196 Closed in the default model.

29. MAR07538, EC 2.8.2.-
   chondroitin sulfate D (GlcNAc6S-GlcA2S), precursor 5 + PAPS → chondroitin sulfate D (GlcNAc6S-GlcA2S) proteoglycan + H+ + PAP  (Golgi apparatus)
   Genes: UST
   MetaNetX MNXR104156 Closed in the default model.

30. MAR07207, EC 2.4.1.223
   3-beta-D-glucuronosyl-3-beta-D-galactosyl-4-beta-D-galactosyl-O-beta-D-xylosylprotein + UDP-N-acetylglucosamine → H+ + heparan sulfate, precursor 1 + UDP  (Golgi apparatus)
   Genes: EXTL3 or EXTL2
   KEGG R05930; MetaNetX MNXR100200, MNXR109952

31. MAR07208, EC 2.4.1.224, 2.4.1.225
   heparan sulfate, precursor 1 + UDP-glucuronate → H+ + heparan sulfate, precursor 2 + UDP  (Golgi apparatus)
   Genes: EXT2 and EXT1
   MetaNetX MNXR100170

32. MAR07209, EC 2.4.1.223, 2.4.1.224, 2.4.1.225
   heparan sulfate, precursor 2 + UDP-N-acetylglucosamine → H+ + heparan sulfate, precursor 3 + UDP  (Golgi apparatus)
   Genes: (EXT2 and EXT1) or EXTL3 or EXTL1
   MetaNetX MNXR100202

33. MAR07210, EC 2.4.1.224, 2.4.1.225
   heparan sulfate, precursor 3 + UDP-glucuronate → H+ + heparan sulfate, precursor 4 + UDP  (Golgi apparatus)
   Genes: EXT2 and EXT1
   MetaNetX MNXR100171

34. MAR07211, EC 2.4.1.223, 2.4.1.224, 2.4.1.225
   heparan sulfate, precursor 4 + UDP-N-acetylglucosamine → H+ + heparan sulfate, precursor 5 + UDP  (Golgi apparatus)
   Genes: (EXT2 and EXT1) or EXTL3 or EXTL1
   MetaNetX MNXR100203

35. MAR07212, EC 2.4.1.224, 2.4.1.225
   heparan sulfate, precursor 5 + UDP-glucuronate → H+ + heparan sulfate, precursor 6 + UDP  (Golgi apparatus)
   Genes: EXT2 and EXT1
   MetaNetX MNXR100172

36. MAR07213, EC 2.4.1.223, 2.4.1.224, 2.4.1.225
   heparan sulfate, precursor 6 + UDP-N-acetylglucosamine → H+ + heparan sulfate, precursor 7 + UDP  (Golgi apparatus)
   Genes: (EXT2 and EXT1) or EXTL3 or EXTL1
   MetaNetX MNXR100204

37. MAR07214, EC 2.4.1.224, 2.4.1.225
   heparan sulfate, precursor 7 + UDP-glucuronate → H+ + heparan sulfate, precursor 8 + UDP  (Golgi apparatus)
   Genes: EXT2 and EXT1
   MetaNetX MNXR100173

38. MAR07215, EC 2.4.1.223, 2.4.1.224, 2.4.1.225
   heparan sulfate, precursor 8 + UDP-N-acetylglucosamine → H+ + heparan sulfate, precursor 9 + UDP  (Golgi apparatus)
   Genes: (EXT2 and EXT1) or EXTL3 or EXTL1
   MetaNetX MNXR100205

39. MAR07216, EC 2.8.2.8
   4 H2O + heparan sulfate, precursor 9 + 4 PAPS → 4 acetate + 4 H+ + heparan sulfate, precursor 10 + 4 PAP  (Golgi apparatus)
   Genes: NDST1 or NDST4 or NDST3 or NDST2 or ENSG00000272916
   MetaNetX MNXR100194

40. MAR07217, EC 5.1.3.17
   heparan sulfate, precursor 10 → heparan sulfate, precursor 11  (Golgi apparatus)
   Genes: GLCE
   KEGG R04389; MetaNetX MNXR100165, MNXR108860

41. MAR07218, EC 2.8.2.-
   heparan sulfate, precursor 11 + 2 PAPS → 2 H+ + heparan sulfate, precursor 12 + 2 PAP  (Golgi apparatus)
   Genes: HS2ST1
   MetaNetX MNXR104158

42. MAR07219, EC 2.8.2.-
   heparan sulfate, precursor 12 + 3 PAPS → 3 H+ + heparan sulfate, precursor 13 + 3 PAP  (Golgi apparatus)
   Genes: HS6ST1 or HS6ST2 or HS6ST3
   MetaNetX MNXR104200

43. MAR07220, EC 2.8.2.23
   heparan sulfate, precursor 13 + PAPS → H+ + heparan sulfate, precursor 14 + PAP  (Golgi apparatus)
   Genes: HS3ST1 or HS3ST4 or HS3ST5
   MetaNetX MNXR104165

44. MAR07221, EC 2.8.2.23, 2.8.2.29
   heparan sulfate, precursor 14 + PAPS → H+ + heparan sulfate, precursor 15 + PAP  (Golgi apparatus)
   Genes: HS3ST2 or HS3ST4 or HS3ST5
   MetaNetX MNXR104166

45. MAR07222, EC 2.8.2.23, 2.8.2.30
   heparan sulfate, precursor 15 + PAPS → H+ + heparan sulfate proteoglycan + PAP  (Golgi apparatus)
   Genes: HS3ST1 or HS3ST3B1 or HS3ST3A1 or HS3ST6 or HS3ST4 or HS3ST5
   MetaNetX MNXR104167

Subsystem: Chondroitin / heparan sulfate biosynthesis